One subsystem of filtered-Reactions.tbl (DriesClose/Validation-PaRMMoSaHN), a genome-scale metabolic model of an organism or community that the file does not name: 39 reactions and 4 genes.

reaction | equation | compartment | EC | gene rule | PMID
2,5-dioxopentanoate:NADP+ 5-oxidoreductase | H2O + NADP + 2,5-Dioxopentanoate <-> 2 H+ + 2-Oxoglutarate + NADPH | cytosol | 1.2.1.3, 1.1.1.70 | BCPNCO_18690 or BCPNCO_19415 | -
Ethanol:NAD+ oxidoreductase | NAD + Ethanol <-> H+ + NADH + Acetaldehyde | cytosol | 1.1.1.1 | BCPNCO_19285 or BCPNCO_19935 | -
Acetaldehyde:NAD+ oxidoreductase | H2O + NAD + Acetaldehyde -> 2 H+ + NADH + Acetate | cytosol | 1.2.1.3, 1.1.1.70 | BCPNCO_18690 or BCPNCO_19415 | -
3-aminopropanal:NAD+ oxidoreductase | 2 H+ + NADH + beta-Alanine <-> H2O + NAD + 3-Aminopropanal | cytosol | 1.2.1.3, 1.1.1.70 | BCPNCO_18690 or BCPNCO_19415 | -
Glycerol:NAD+ oxidoreductase | NAD + Glycerol <-> H+ + NADH + D-Glyceraldehyde | cytosol | 1.1.1.1 | BCPNCO_19285 or BCPNCO_19935 | -
D-Glyceraldehyde:NAD+ oxidoreductase | H2O + NAD + D-Glyceraldehyde -> 2 H+ + NADH + Glycerate | cytosol | 1.2.1.3, 1.1.1.70 | BCPNCO_18690 or BCPNCO_19415 | -
4-Aminobutyraldehyde:NAD+ oxidoreductase | H2O + NADP + 4-Aminobutanal -> 2 H+ + NADPH + GABA | cytosol | 1.2.1.3, 1.1.1.70 | BCPNCO_18690 or BCPNCO_19415 | -
Retinol:NAD+ oxidoreductase | NAD + Retinol <-> H+ + NADH + Retinal | cytosol | 1.1.1.1 | BCPNCO_19285 or BCPNCO_19935 | -
Propane-1,3-diol:NAD+ 1-oxidoreductase | H+ + NADH + Propanal <-> NAD + Optal | cytosol | 1.1.1.1 | BCPNCO_19285 or BCPNCO_19415 or BCPNCO_19935 | -
4-aminobutanal:NAD+ 1-oxidoreductase | H2O + NAD + 4-Aminobutanal -> 2 H+ + NADH + GABA | cytosol | 1.2.1.3, 1.1.1.70 | BCPNCO_18690 or BCPNCO_19415 | -
Phenylethylalcohol:NAD+ oxidoreductase | NAD + 2-phenylethanol <-> H+ + NADH + alpha-Tolualdehyde | cytosol | 1.1.1.1 | BCPNCO_19285 or BCPNCO_19935 | -
Indole-3-acetaldehyde:NAD+ oxidoreductase | H2O + NAD + Indoleacetaldehyde <-> 2 H+ + NADH + Indoleacetate | cytosol | 1.2.1.3, 1.1.1.70 | BCPNCO_18690 or BCPNCO_19415 | -
2-Propyn-1-al:NAD+ oxidoreductase | H2O + NAD + 2-Propyn-1-al <-> 2 H+ + NADH + Propynoate | cytosol | 1.2.1.3, 1.1.1.70 | BCPNCO_18690 or BCPNCO_19415 | -
D-Glucuronolactone:NAD+ oxidoreductase | 2 H2O + NAD + Glucurone -> 3 H+ + NADH + D-Glucarate | cytosol | 1.2.1.3, 1.1.1.70 | BCPNCO_18690 or BCPNCO_19415 | -
4-Trimethylammoniobutanal:NAD+ 1-oxidoreductase | H2O + NAD + 4-Trimethylammoniobutanal <-> 2 H+ + NADH + gamma-butyrobetaine | cytosol | 1.2.1.3, 1.1.1.70 | BCPNCO_18690 or BCPNCO_19415 | -
3,4-Dihydroxyphenylacetaldehyde:NAD+ oxidoreductase | H2O + NAD + Protocatechuatealdehyde <-> 2 H+ + NADH + Homoprotocatechuate | cytosol | 1.2.1.3, 1.1.1.70 | BCPNCO_18690 or BCPNCO_19415 | -
(S)-Methylmalonate semialdehyde:NAD+ oxidoreductase | H2O + NAD + 3-Oxo-2-methylpropanoate <-> 2 H+ + NADH + Methylmalonate | cytosol | 1.2.1.3, 1.1.1.70 | BCPNCO_18690 or BCPNCO_19415 | -
Imidazole acetaldehyde:NAD+ oxidoreductase | H2O + NAD + Imidazole acetaldehyde <-> 2 H+ + NADH + 4-Imidazoleacetate | cytosol | 1.2.1.3, 1.1.1.70 | BCPNCO_18690 or BCPNCO_19415 | -
4-Hydroxyphenylethanol:NAD+ oxidoreductase | NAD + Tyrosol <-> H+ + NADH + 4-Hydroxyphenylacetaldehyde | cytosol | 1.1.1.1 | BCPNCO_19285 or BCPNCO_19935 | -
rxn03282 | NAD + 5beta-Cholestane-3alpha,7alpha,26-triol <-> H+ + NADH + 3alpha,7alpha-Dihydroxy-5beta-cholestan-26-al | cytosol | 1.1.1.1 | BCPNCO_19285 or BCPNCO_19935 | -
3alpha,7alpha-Dihydroxy-5beta-cholestan-26-al:NAD+ oxidoreductase | H2O + NAD + 3alpha,7alpha-Dihydroxy-5beta-cholestan-26-al <-> 2 H+ + NADH + 3alpha,7alpha-Dihydroxy-5beta-cholestanate | cytosol | 1.2.1.3, 1.1.1.70 | BCPNCO_18690 or BCPNCO_19415 | -
3,4-Dihydroxyphenylethyleneglycol:NAD+ oxidoreductase | NAD + 3,4-Dihydroxyphenylethyleneglycol <-> H+ + NADH + 3,4-Dihydroxymandelaldehyde | cytosol | 1.1.1.1 | BCPNCO_19285 or BCPNCO_19935 | -
3,4-Dihydroxymandelaldehyde:NAD+ oxidoreductase | H2O + NAD + 3,4-Dihydroxymandelaldehyde <-> 2 H+ + NADH + Dihydroxymandelic acid | cytosol | 1.2.1.3, 1.1.1.70 | BCPNCO_18690 or BCPNCO_19415 | -
3-Methoxy-4-hydroxyphenylglycolaldehyde:NAD+ oxidoreductase | H2O + NAD + 3-Methoxy-4-hydroxyphenylglycolaldehyde <-> 2 H+ + NADH + Vanillylmandelic acid | cytosol | 1.2.1.3, 1.1.1.70 | BCPNCO_18690 or BCPNCO_19415 | -
5-Hydroxyindoleacetaldehyde:NAD+ oxidoreductase | H2O + NAD + 5-Hydroxyindoleacetaldehyde <-> 2 H+ + NADH + 5-Hydroxyindoleacetate | cytosol | 1.2.1.3, 1.1.1.70 | BCPNCO_18690 or BCPNCO_19415 | -
N4-Acetylaminobutanal:NAD+ oxidoreductase | H2O + NAD + N4-Acetylaminobutanal <-> 2 H+ + NADH + 4-Acetamidobutanoate | cytosol | 1.2.1.3, 1.1.1.70 | BCPNCO_18690 or BCPNCO_19415 | -
Chloroacetaldehyde:NAD+ oxidoreductase | H2O + NAD + 2-Chloroethanal <-> 2 H+ + NADH + Chloroacetic acid | cytosol | 1.2.1.3, 1.1.1.70 | BCPNCO_18690 or BCPNCO_19415 | -
3-Methylbutanol:NAD(P) oxidoreductase | NAD + Isoamyl alcohol <-> H+ + NADH + 3-Methylbutanal | cytosol | 1.1.1.1 | BCPNCO_19285 or BCPNCO_19935 | -
Aldehyde:NAD+ oxidoreductase | H2O + NAD + Perillaldehyde <-> 2 H+ + NADH + Perillic acid | cytosol | 1.2.1.3, 1.1.1.70 | BCPNCO_18690 or BCPNCO_19415 | -
1-hydroxymethylnaphthalene:NAD+ oxidoreductase | NAD + 1-Naphthalenemethanol <-> H+ + NADH + 1-Naphthaldehyde | cytosol | 1.1.1.1 | BCPNCO_19285 or BCPNCO_19935 | -
(2-naphthyl)methanol:NAD+ oxidoreductase | NAD + (2-Naphthyl)methanol <-> H+ + NADH + 2-Naphthaldehyde | cytosol | 1.1.1.1 | BCPNCO_19285 or BCPNCO_19935 | -
Trichloroethanol:NAD+ oxidoreductase | H+ + NADH + Chloral hydrate -> H2O + NAD + Trichloroethanol | cytosol | 1.1.1.1 | BCPNCO_19285 or BCPNCO_19935 | -
1-octanal dehydrogenase (NAD+) | H2O + NAD + octanal <-> 2 H+ + NADH + octanoate | cytosol | 1.2.1.3, 1.1.1.70 | BCPNCO_18690 or BCPNCO_19415 | -
alcophosphamide:NAD+ oxidoreductase | H+ + NADH + Aldophosphamide <-> NAD + Alcophosphamide | cytosol | 1.1.1.1 | BCPNCO_19285 or BCPNCO_19935 | -
2-phenyl-1,3-propanediol monocarbamate:NAD+ oxidoreductase | NAD + 2-Phenyl-1,3-propanediol monocarbamate <-> H+ + NADH + 3-Carbamoyl-2-phenylpropionaldehyde | cytosol | 1.1.1.1 | BCPNCO_19285 or BCPNCO_19935 | -
4-hydroxy-5-phenyltetrahydro-1,3-oxazin-2-one:NAD+ oxidoreductase | NAD + 4-Hydroxy-5-phenyltetrahydro-1,3-oxazin-2-one <-> H+ + NADH + 5-Phenyl-1,3-oxazinane-2,4-dione | cytosol | 1.1.1.1 | BCPNCO_19285 or BCPNCO_19935 | -
trans-3-Chloro-2-propene-1-ol:NAD+ oxidoreductase | NAD + trans-3-Chloro-2-propene-1-ol <-> H+ + NADH + 3-Chloroallyl aldehyde | cytosol | 1.1.1.1 | BCPNCO_19285 or BCPNCO_19935 | -
cis-3-Chloro-2-propene-1-ol:NAD+ oxidoreductase | NAD + cis-3-Chloro-2-propene-1-ol <-> H+ + NADH + cis-3-Chloroallyl aldehyde | cytosol | 1.1.1.1 | BCPNCO_19285 or BCPNCO_19935 | -
3-Butyn-1-al:NAD+ oxidoreductase | H2O + NAD + 3-Butyn-1-al <-> 2 H+ + NADH + 3-Butynoate | cytosol | 1.2.1.3, 1.1.1.70 | BCPNCO_18690 or BCPNCO_19415 | -

Genes: BCPNCO_18690, BCPNCO_19415, BCPNCO_19285, BCPNCO_19935

Subsystem: serotonin degradation